Lysine biosynthesis in Saccharomyces cerevisiae
Subsystem of Saccharomyces_cerevisiae_(baker's_yeast)_SEED_model (yw595/SEED), a genome-scale metabolic model of Saccharomyces cerevisiae. It holds 7 reactions and 4 genes.
The model file names no subsystems; reactions are grouped by the subsystem or pathway that their identifiers have in BiGG, VMH, KEGG or MetaCyc, so a group may be only a fragment of its pathway.

reaction | equation | compartment | EC | gene rule | PMID
N6-(L-1,3-Dicarboxypropyl)-L-lysine:NAD+ oxidoreductase | H2O + NAD + Saccharopine <=> NADH + 2-Oxoglutarate + L-Lysine + H+ | cytosol | 1.5.1.7 | LYS1 | -
2-Hydroxybutane-1,2,4-tricarboxylate 2-oxoglutarate-lyase | H2O + Acetyl-CoA + 2-Oxoglutarate => CoA + H+ + Homocitrate | cytosol | 2.3.3.14 | YDL131WorYDL182W | -
2-Hydroxybutane-1,2,4-tricarboxylate hydro-lyase | Homocitrate <=> H2O + cis-Homoaconitate | cytosol | 4.2.1.36 | unknown gene | -
Homoisocitrate hydro-lyase | Homoisocitrate <=> H2O + cis-Homoaconitate | cytosol | 4.2.1.36 | LYS4 | -
2-Hydroxybutane-1,2,4-tricarboxylate 2-oxoglutarate-lyase | H2O + Acetyl-CoA + 2-Oxoglutarate => CoA + H+ + Homocitrate | cytosol | 2.3.3.14 | YDL131WorYDL182W | -
L-2-Aminoadipate:2-oxoglutarate aminotransferase | 2-Oxoglutarate + L-2-Aminoadipate <=> L-Glutamate + 2-Oxoadipate | cytosol | 2.6.1.39 | unknown gene | -
N6-(L-1,3-Dicarboxypropyl)-L-lysine:NADP+ oxidoreductase | H2O + NADP + Saccharopine <=> NADPH + L-Glutamate + H+ + 2-Aminoadipate 6-semialdehyde | cytosol | 1.5.1.10 | LYS9 | -